A KEGG organism pathway
Organism: Idiomarina sp. OXR-189 (Prokaryotes > Bacteria > other Gammaproteobacteria > Idiomarina)
Derived from the reference map by orthology, which does not show that the pathway is active here.
Only part of this genome's gene assignments is listed here.

Reaction sequence 1:
(1) L-Proline => (S)-1-Pyrroline-5-carboxylate. L-Proline + Quinone <=> (S)-1-Pyrroline-5-carboxylate + Hydroquinone (R01253, EC 1.5.5.2). Catalysed by RHH-type transcriptional regulator, proline utilization regulon repressor / proline dehydrogenase / delta 1-pyrroline-5-carboxylate dehydrogenase: putA (UM402_03350).
(2) (S)-1-Pyrroline-5-carboxylate <=> L-Glutamate 5-semialdehyde. L-Glutamate 5-semialdehyde <=> (S)-1-Pyrroline-5-carboxylate + H2O (R03314). Non-enzymatic.
(3) L-Glutamate 5-semialdehyde => L-Glutamate. L-Glutamate 5-semialdehyde + NADP+ + H2O <=> L-Glutamate + NADPH + H+ (R13148, EC 1.2.1.88). Catalysed by RHH-type transcriptional regulator, proline utilization regulon repressor / proline dehydrogenase / delta 1-pyrroline-5-carboxylate dehydrogenase: putA.

Further reactions:
- L-Arginine => N2-Succinyl-L-arginine. Succinyl-CoA + L-Arginine <=> CoA + N2-Succinyl-L-arginine (R00832, EC 2.3.1.109). Catalysed by arginine N-succinyltransferase: astA (UM402_11360).
- L-Glutamate 5-semialdehyde => L-Glutamate. L-Glutamate 5-semialdehyde + NAD+ + H2O <=> L-Glutamate + NADH + H+ (R00245, EC 1.2.1.88). Catalysed by RHH-type transcriptional regulator, proline utilization regulon repressor / proline dehydrogenase / delta 1-pyrroline-5-carboxylate dehydrogenase: putA.
- (S)-1-Pyrroline-5-carboxylate => L-Glutamate. (S)-1-Pyrroline-5-carboxylate + NAD+ + 2 H2O <=> L-Glutamate + NADH + H+ (R00707, EC 1.2.1.88). Catalysed by RHH-type transcriptional regulator, proline utilization regulon repressor / proline dehydrogenase / delta 1-pyrroline-5-carboxylate dehydrogenase: putA.
- L-4-Hydroxyglutamate semialdehyde => L-erythro-4-Hydroxyglutamate. L-erythro-4-Hydroxyglutamate + NADH + H+ <=> L-4-Hydroxyglutamate semialdehyde + NAD+ + H2O (R05051, EC 1.2.1.88). Catalysed by RHH-type transcriptional regulator, proline utilization regulon repressor / proline dehydrogenase / delta 1-pyrroline-5-carboxylate dehydrogenase: putA.
- L-1-Pyrroline-3-hydroxy-5-carboxylate => L-erythro-4-Hydroxyglutamate. L-1-Pyrroline-3-hydroxy-5-carboxylate + NAD+ + 2 H2O <=> L-erythro-4-Hydroxyglutamate + NADH + H+ (R04444, EC 1.2.1.88). Catalysed by RHH-type transcriptional regulator, proline utilization regulon repressor / proline dehydrogenase / delta 1-pyrroline-5-carboxylate dehydrogenase: putA.
- L-1-Pyrroline-3-hydroxy-5-carboxylate => L-erythro-4-Hydroxyglutamate. L-1-Pyrroline-3-hydroxy-5-carboxylate + NADP+ + 2 H2O <=> L-erythro-4-Hydroxyglutamate + NADPH + H+ (R04445, EC 1.2.1.88). Catalysed by RHH-type transcriptional regulator, proline utilization regulon repressor / proline dehydrogenase / delta 1-pyrroline-5-carboxylate dehydrogenase: putA.

Name of this pathway: Arginine and proline metabolism - Idiomarina sp. OXR-189
KEGG pathway idx00330
Class: Metabolism > Amino acid metabolism

Modules complete in this genome:
- Proline degradation, proline => glutamate (M00970)
